A KEGG organism pathway
Organism: Acinetobacter baumannii LAC-4 (Prokaryotes > Bacteria > other Gammaproteobacteria > Acinetobacter)
Derived from the reference map by orthology, which does not show that the pathway is active here.

Genes:
- ABLAC_17060: N-glycosyltransferase [K11936; EC 2.4.1.-]
- ABLAC_13430: poly-beta-1,6 N-acetyl-D-glucosamine synthase [K11936; EC 2.4.1.-]
- ABLAC_13440: hypothetical protein [K11937]
- ABLAC_22550: serine O-acetyltransferase [K00640; EC 2.3.1.30]
- ABLAC_22950: serine acetyltransferase [K00640; EC 2.3.1.30]

The pathway described above: Exopolysaccharide biosynthesis - Acinetobacter baumannii LAC-4
KEGG pathway abal00543
Class: Metabolism > Glycan biosynthesis and metabolism

Extracellular polysaccharides or exopolysaccharides (EPS) are diverse macromolecules synthesized by microorganisms and secreted into the surrounding environment. Major parts of biofilms for bacterial communities are formed by exopolysaccharides, such as colonic acid, alginate, Psl polysaccharide, poly-N-acetyl-glucosamine and vibrio polysaccharide. Other examples of EPSs include amylovoran and stewartan in plant-pathogenic bacteria, as well as industrially used xanthan.
